A KEGG organism pathway
Organism: Sphingomonas paeninsulae (Prokaryotes > Bacteria > Alphaproteobacteria > Sphingomonas)
Derived from the reference map by orthology, which does not show that the pathway is active here.

## Reaction sequence 1 (genes listed for only part of it)
Step 1: trans-Cinnamate => cis-3-(3-Carboxyethenyl)-3,5-cyclohexadiene-1,2-diol. trans-Cinnamate + Oxygen + NADH + H+ <=> cis-3-(3-Carboxyethenyl)-3,5-cyclohexadiene-1,2-diol + NAD+ (R06783, EC 1.14.12.19). Catalysed by 3-phenylpropionate/trans-cinnamate dioxygenase ferredoxin reductase component: D3Y57_02545, D3Y57_14870.
Step 2: cis-3-(3-Carboxyethenyl)-3,5-cyclohexadiene-1,2-diol => trans-2,3-Dihydroxycinnamate. Reaction R06785. No gene is listed for this step.
Step 3: From the substrate of step 1: trans-Cinnamate => trans-3-Hydroxycinnamate. Reaction R06781. No gene is listed for this step.
Step 4: trans-3-Hydroxycinnamate => trans-2,3-Dihydroxycinnamate. Reaction R06787. No gene is listed for this step.
Step 5: trans-2,3-Dihydroxycinnamate => 2-Hydroxy-6-ketononatrienedioate. Reaction R06788. No gene is listed for this step.
Step 6: 2-Hydroxy-6-ketononatrienedioate => 2-Hydroxy-2,4-pentadienoate. 2-Hydroxy-6-ketononatrienedioate + H2O <=> 2-Hydroxy-2,4-pentadienoate + Fumarate (R06789, EC 3.7.1.14). Catalysed by 2-hydroxy-6-oxonona-2,4-dienedioate hydrolase: D3Y57_03745.
Step 7: 2-Hydroxy-2,4-pentadienoate => 4-Hydroxy-2-oxopentanoate. 2-Hydroxy-2,4-pentadienoate + H2O <=> 4-Hydroxy-2-oxopentanoate (R02601, EC 4.2.1.80). Catalysed by 2-oxopent-4-enoate/cis-2-oxohex-4-enoate hydratase: D3Y57_15215.
Step 8: 4-Hydroxy-2-oxopentanoate => Acetaldehyde. Acetaldehyde + Pyruvate <=> 4-Hydroxy-2-oxopentanoate (R00750, EC 4.1.3.39). Catalysed by 4-hydroxy 2-oxovalerate aldolase: dmpG (D3Y57_15225).
Step 9: Acetaldehyde => Acetyl-CoA. Acetaldehyde + CoA + NAD+ <=> Acetyl-CoA + NADH + H+ (R00228, EC 1.2.1.10). Catalysed by acetaldehyde dehydrogenase: D3Y57_15220.

## Further reactions
* 2-Hydroxy-cis-hex-2,4-dienoate => 4-Hydroxy-2-oxohexanoic acid. 2-Hydroxy-cis-hex-2,4-dienoate + H2O <=> 4-Hydroxy-2-oxohexanoic acid (R05864, EC 4.2.1.132). Catalysed by 2-oxopent-4-enoate/cis-2-oxohex-4-enoate hydratase: D3Y57_15215.
* 2-Hydroxycyclohexane-1-carbonyl-CoA => 2-Oxocyclohexane-1-carbonyl-CoA. 2-Hydroxycyclohexane-1-carbonyl-CoA + NAD+ <=> 2-Oxocyclohexane-1-carbonyl-CoA + NADH + H+ (R05582, EC 1.1.1.-). Catalysed by 2-hydroxycyclohexanecarboxyl-CoA dehydrogenase: D3Y57_02030, D3Y57_02060.
* Succinate + 2-Hydroxy-2,4-pentadienoate => 2-Hydroxy-6-oxonona-2,4-diene-1,9-dioate. 2-Hydroxy-2,4-pentadienoate + Succinate <=> 2-Hydroxy-6-oxonona-2,4-diene-1,9-dioate + H2O (R02603, EC 3.7.1.14). Catalysed by 2-hydroxy-6-oxonona-2,4-dienedioate hydrolase: D3Y57_03745.
* 2-Carboxy-2,5-dihydro-5-oxofuran-2-acetate => 2-Oxo-2,3-dihydrofuran-5-acetate. 2-Carboxy-2,5-dihydro-5-oxofuran-2-acetate <=> 2-Oxo-2,3-dihydrofuran-5-acetate + CO2 (R03470, EC 4.1.1.44). Catalysed by 4-carboxymuconolactone decarboxylase: D3Y57_04465.
* Cyclohexanone => epsilon-Caprolactone. Cyclohexanone + Oxygen + NADPH + H+ <=> epsilon-Caprolactone + NADP+ + H2O (R02231, EC 1.14.13.22). Catalysed by cyclohexanone monooxygenase: D3Y57_02320.
* epsilon-Caprolactone => 6-Hydroxyhexanoic acid. epsilon-Caprolactone + H2O <=> 6-Hydroxyhexanoic acid (R03751, EC 3.1.1.17). Catalysed by gluconolactonase: D3Y57_02055, D3Y57_03525, D3Y57_04595.
* 3,4-Dihydroxy-9,10-secoandrosta-1,3,5(10)-triene-9,17-dione => 3-Hydroxy-5,9,17-trioxo-4,5:9,10-disecoandrosta-1(10),2-dien-4-oate. 3,4-Dihydroxy-9,10-secoandrosta-1,3,5(10)-triene-9,17-dione + Oxygen <=> 3-Hydroxy-5,9,17-trioxo-4,5:9,10-disecoandrosta-1(10),2-dien-4-oate (R04597, EC 1.13.11.25). Catalysed by 3,4-dihydroxy-9,10-secoandrosta-1,3,5(10)-triene-9,17-dione 4,5-dioxygenase: D3Y57_15480.
* 3-Hydroxy-5,9,17-trioxo-4,5:9,10-disecoandrosta-1(10),2-dien-4-oate => 3-[(3aS,4S,7aS)-7a-Methyl-1,5-dioxo-octahydro-1H-inden-4-yl]propanoate. 3-Hydroxy-5,9,17-trioxo-4,5:9,10-disecoandrosta-1(10),2-dien-4-oate + H2O <=> 3-[(3aS,4S,7aS)-7a-Methyl-1,5-dioxo-octahydro-1H-inden-4-yl]propanoate + (2Z,4Z)-2-Hydroxyhexa-2,4-dienoate (R09883, EC 3.7.1.17). Catalysed by 4,5:9,10-diseco-3-hydroxy-5,9,17-trioxoandrosta-1(10),2-diene-4-oate hydrolase: D3Y57_15210.
* Phenylpropanoate => cis-3-(Carboxy-ethyl)-3,5-cyclo-hexadiene-1,2-diol. Phenylpropanoate + Oxygen + NADH + H+ <=> cis-3-(Carboxy-ethyl)-3,5-cyclo-hexadiene-1,2-diol + NAD+ (R06782, EC 1.14.12.19). Catalysed by 3-phenylpropionate/trans-cinnamate dioxygenase ferredoxin reductase component: D3Y57_02545, D3Y57_14870.
* 1-Hydroxymethylnaphthalene => 1-Naphthaldehyde. 1-Hydroxymethylnaphthalene + NAD+ <=> 1-Naphthaldehyde + NADH + H+ (R06917, EC 1.1.1.1). Catalysed by S-(hydroxymethyl)glutathione dehydrogenase / alcohol dehydrogenase: D3Y57_02585, D3Y57_10825, D3Y57_14825; alcohol dehydrogenase, propanol-preferring: D3Y57_00160, adhP (D3Y57_00200).
* (2-Naphthyl)methanol => 2-Naphthaldehyde. (2-Naphthyl)methanol + NAD+ <=> 2-Naphthaldehyde + NADH + H+ (R06927, EC 1.1.1.1). Catalysed by S-(hydroxymethyl)glutathione dehydrogenase / alcohol dehydrogenase: D3Y57_02585, D3Y57_10825, D3Y57_14825; alcohol dehydrogenase, propanol-preferring: D3Y57_00160, adhP.

The pathway described above: Degradation of aromatic compounds - Sphingomonas paeninsulae
KEGG pathway spha01220
Class: Pathway map
